Cardiolipin Biosynthesis CL(a-13:0/i-21:0/a-21:0/a-15:0) (SMP0048229, PW049135)

Organism: Homo sapiens
Category: Disease

Summary:
Cardiolipin (CL) is an important component of the inner mitochondrial membrane where it constitutes about 20% of the total lipid composition. It is essential for the optimal function of numerous enzymes that are involved in mitochondrial energy metabolism. (Wikipedia) Cardiolipin biosynthesis occurs mainly in the mitochondria, but there also exists an alternative synthesis route for CDP-diacylglycerol that takes place in the endoplasmic reticulum. This second route may supplement this pathway. All membrane-localized enzymes are coloured dark green in the image. First, dihydroxyacetone phosphate (or glycerone phosphate) from glycolysis is used by the cytosolic enzyme glycerol-3-phosphate dehydrogenase [NAD(+)] to synthesize sn-glycerol 3-phosphate. Second, the mitochondrial outer membrane enzyme glycerol-3-phosphate acyltransferase esterifies an acyl-group to the sn-1 position of sn-glycerol 3-phosphate to form 1-acyl-sn-glycerol 3-phosphate (lysophosphatidic acid or LPA). Third, the enzyme 1-acyl-sn-glycerol-3-phosphate acyltransferase converts LPA into phosphatidic acid (PA or 1,2-diacyl-sn-glycerol 3-phosphate) by esterifying an acyl-group to the sn-2 position of the glycerol backbone. PA is then transferred to the inner mitochondrial membrane to continue cardiolipin synthesis. Fourth, magnesium-dependent phosphatidate cytidylyltransferase catalyzes the conversion of PA into CDP-diacylglycerol. Fifth, CDP-diacylglycerol--glycerol-3-phosphate 3-phosphatidyltransferase synthesizes phosphatidylglycerophosphate (PGP). Sixth, phosphatidylglycerophosphatase and protein-tyrosine phosphatase dephosphorylates PGP to form phosphatidylglycerol (PG). Last, cardiolipin synthase catalyzes the synthesis of cardiolipin by transferring a phosphatidyl group from a second CDP-diacylglycerol to PG. It requires a divalent metal cation cofactor. Newly synthesized cardiolipins undergo remodeling, a process carried out by the enzyme tafazzin. A mutated tafazzin gene disrupts this post-synthetic remodeling and causes Barth syndrome (BTHS), an X-linked human disease (PMID: 16973164). BTHS patients seem to lack acyl specificity and consequently, many potential cardiolipin species can exist (PMID: 16226238).

Steps:
1. NADH + Dihydroxyacetone phosphate + Hydrogen Ion => NAD + Glycerol 3-phosphate; catalysed by Glycerol-3-phosphate dehydrogenase [NAD(+)], cytoplasmic (GPD1)
2. Anteisotridecanoyl-CoA + Glycerol 3-phosphate => Coenzyme A + LPA(a-13:0/0:0); catalysed by Glycerol-3-phosphate acyltransferase 1, mitochondrial (GPAM)
3. Isoheneicosanoyl-CoA + LPA(a-13:0/0:0) => Coenzyme A + PA(a-13:0/i-21:0); catalysed by 1-acyl-sn-glycerol-3-phosphate acyltransferase epsilon (AGPAT5)
4. Cytidine triphosphate + PA(a-13:0/i-21:0) => CDP-DG(a-13:0/i-21:0) + Pyrophosphate; catalysed by Phosphatidate cytidylyltransferase 2 (CDS2); EC 2.7.7.41
5. CDP-DG(a-13:0/i-21:0) + Glycerol 3-phosphate => Cytidine monophosphate + PGP(a-13:0/i-21:0); catalysed by CDP-diacylglycerol--glycerol-3-phosphate 3-phosphatidyltransferase, mitochondrial (PGS1); EC 2.7.8.5
6. PGP(a-13:0/i-21:0) + Water => PG(a-13:0/i-21:0) + Phosphate; catalysed by Phosphatidylglycerophosphatase and protein-tyrosine phosphatase 1 (PTPMT1)
7. CDP-DG(a-21:0/a-15:0) + PG(a-13:0/i-21:0) => Cytidine monophosphate + CL(a-13:0/i-21:0/a-21:0/a-15:0); catalysed by Cardiolipin synthase (CRLS1)

Linked pathways:
Glycolysis via Dihydroxyacetone phosphate

Proteins:
Phosphatidate cytidylyltransferase 2 (CDS2, O95674); Cardiolipin synthase (CRLS1, Q9UJA2); CDP-diacylglycerol--glycerol-3-phosphate 3-phosphatidyltransferase, mitochondrial (PGS1, Q32NB8); Glycerol-3-phosphate acyltransferase 1, mitochondrial (GPAM, Q9HCL2); Glycerol-3-phosphate dehydrogenase [NAD(+)], cytoplasmic (GPD1, P21695); Phosphatidylglycerophosphatase and protein-tyrosine phosphatase 1 (PTPMT1, Q8WUK0); 1-acyl-sn-glycerol-3-phosphate acyltransferase epsilon (AGPAT5, Q9NUQ2)

Metabolites:
Anteisotridecanoyl-CoA; CDP-DG(a-13:0/i-21:0); CDP-DG(a-21:0/a-15:0); CL(a-13:0/i-21:0/a-21:0/a-15:0); Coenzyme A; Cytidine monophosphate; Cytidine triphosphate; Dihydroxyacetone phosphate; Glycerol 3-phosphate; Hydrogen Ion; Isoheneicosanoyl-CoA; LPA(a-13:0/0:0); NAD; NADH; PA(a-13:0/i-21:0); PG(a-13:0/i-21:0); PGP(a-13:0/i-21:0); Phosphate; Pyrophosphate; Water

References:
PMID 16678169, PMID 21173190, PMID 22409430, PMID 18238778, PMID 16460752, PMID 24549054, PMID 7772607, PMID 14702039, PMID 17974005